Pathway: Glutathione metabolism - Marinobacter sp. NP-4(2019)
KEGG pathway manp00480
Organism: Marinobacter sp. NP-4(2019) (Prokaryotes > Bacteria > other Gammaproteobacteria > Marinobacter)
Genes are placed on KEGG's reference pathway by orthology. The organism may not use every step.
Class: Metabolism > Metabolism of other amino acids

## Glutathione biosynthesis, glutamate => glutathione (module M00118, complete in this genome)
Step 1: L-Glutamate => gamma-L-Glutamyl-L-cysteine. ATP + L-Glutamate + L-Cysteine <=> ADP + Orthophosphate + gamma-L-Glutamyl-L-cysteine (R00894, EC 6.3.2.2). Catalysed by glutamate---cysteine ligase: EHN06_03145.
Step 2: gamma-L-Glutamyl-L-cysteine => Glutathione. ATP + gamma-L-Glutamyl-L-cysteine + Glycine <=> ADP + Orthophosphate + Glutathione (R00497, EC 6.3.2.3). Catalysed by glutathione synthase: EHN06_19355.

## Further reactions
- 5-Oxoproline => L-Glutamate. ATP + 5-Oxoproline + 2 H2O <=> ADP + Orthophosphate + L-Glutamate (R00251, EC 3.5.2.9). Catalysed by 5-oxoprolinase (ATP-hydrolysing) subunit A: EHN06_19970; 5-oxoprolinase (ATP-hydrolysing) subunit B: pxpB (EHN06_19975).
- NADPH + Glutathione disulfide => NADP+ + Glutathione. 2 Glutathione + NADP+ <=> Glutathione disulfide + NADPH + H+ (R00115, EC 1.8.1.7). Catalysed by glutathione reductase (NADPH): EHN06_09695.
- Glutathione => Glutathione disulfide. Hydrogen peroxide + 2 Glutathione <=> Glutathione disulfide + 2 H2O (R00274, EC 1.11.1.9). Catalysed by glutathione peroxidase: EHN06_12060.
- Glutathione => Cys-Gly + L-Glutamate. Glutathione + H2O <=> Cys-Gly + L-Glutamate (R00494, EC 3.4.19.13). Catalysed by gamma-glutamyltranspeptidase / glutathione hydrolase: ggt (EHN06_08405).
- Cys-Gly => Glycine + L-Cysteine. Cys-Gly + H2O <=> L-Cysteine + Glycine (R00899, EC 3.4.11.1, 3.4.11.2). Catalysed by leucyl aminopeptidase: EHN06_08270; aminopeptidase N: EHN06_07145.
- Glutathione + L-Amino acid => (5-L-Glutamyl)-L-amino acid + Cys-Gly. Glutathione + L-Amino acid <=> Cys-Gly + (5-L-Glutamyl)-L-amino acid (R01262, EC 2.3.2.2). Catalysed by gamma-glutamyltranspeptidase / glutathione hydrolase: ggt.
- RX + Glutathione => R-S-Glutathione. RX + Glutathione <=> Halide + R-S-Glutathione (R03522, EC 2.5.1.18). Catalysed by glutathione S-transferase: EHN06_01735, EHN06_06590, EHN06_06755, EHN06_18145, EHN06_18580.
- R-S-Glutathione => R-S-Cysteinylglycine + L-Glutamate. R-S-Glutathione + H2O <=> R-S-Cysteinylglycine + L-Glutamate (R03916, EC 2.3.2.2). Catalysed by gamma-glutamyltranspeptidase / glutathione hydrolase: ggt.
- R-S-Cysteinylglycine => S-Substituted L-cysteine + Glycine. R-S-Cysteinylglycine + H2O <=> S-Substituted L-cysteine + Glycine (R04951, EC 3.4.11.1, 3.4.11.2). Catalysed by leucyl aminopeptidase: EHN06_08270; aminopeptidase N: EHN06_07145.
- Glutathione <=> Cys-Gly + 5-Oxoproline (R11861, EC 4.3.2.7). Catalysed by glutathione-specific gamma-glutamylcyclotransferase: EHN06_19685.
- NADP+ => NADPH. Isocitrate + NADP+ <=> 2-Oxoglutarate + CO2 + NADPH + H+ (R00267, EC 1.1.1.42). Catalysed by isocitrate dehydrogenase: EHN06_00550.
- NADP+ => NADPH. beta-D-Glucose 6-phosphate + NADP+ <=> D-Glucono-1,5-lactone 6-phosphate + NADPH + H+ (R02736, EC 1.1.1.363, 1.1.1.49). Catalysed by glucose-6-phosphate 1-dehydrogenase: zwf (EHN06_12500).
- L-Ornithine => Putrescine. L-Ornithine <=> Putrescine + CO2 (R00670, EC 4.1.1.17). Catalysed by ornithine decarboxylase: EHN06_00480.
- Putrescine => Spermidine. S-Adenosylmethioninamine + Putrescine <=> 5'-Methylthioadenosine + Spermidine (R01920, EC 2.5.1.16). Catalysed by spermidine synthase: EHN06_03405.
- Cadaverine => Aminopropylcadaverine. S-Adenosylmethioninamine + Cadaverine <=> 5'-Methylthioadenosine + Aminopropylcadaverine (R08359, EC 2.5.1.16). Catalysed by spermidine synthase: EHN06_03405.

## Modules complete in this genome
- Glutathione biosynthesis, glutamate => glutathione (M00118)
